. (ModelSEED/MicrobiomeNotebooks): Nitrogen metabolism
Organism: Hungatella hathewayi DSM 13479
3 reactions and 2 genes.
The model file names no subsystems; reactions are grouped by the subsystem or pathway that their identifiers have in BiGG, VMH, KEGG or MetaCyc, so a group may be only a fragment of its pathway.

1. carbonate hydro-lyase (carbon-dioxide-forming) (rxn00102_c0), EC 4.2.1.1
   H+ + H2CO3 <=> H2O + CO2  (cytosol)
   Genes: AJJCMD_10015

2. ammonia:NAD+ oxidoreductase (rxn00109_c0), EC 1.7.1.10, 1.7.99.1
   H2O + NAD + NH3 <=> NADH + 2 H+ + Hydroxylamine  (cytosol)
   Genes: AJJCMD_08495

3. carbamate hydro-lyase (rxn05064_c0), EC 3.5.1.110, 4.2.1.104
   2 H+ + Carbamate => CO2 + NH3  (cytosol)